One subsystem of 2702.335 (emmamglass/bacterialvaginosis_interactions), a genome-scale metabolic model of Gardnerella vaginalis: 4 reactions and 4 genes.
The model file names no subsystems; reactions are grouped by the subsystem or pathway that their identifiers have in BiGG, VMH, KEGG or MetaCyc, so a group may be only a fragment of its pathway.
Identifiers like gva:HMPREF0424_0623 are KEGG genes, often of other species, which seem to stand in for this genome's matching genes.

- Propionate + ATP ⇌ ADP + Propionyl phosphate in the cytosol. ATP:propanoate phosphotransferase (EC 2.7.2.1, 2.7.2.15), encoded by gva:HMPREF0424_0623.
- Phosphate + Propionyl-CoA ⇌ Propionyl phosphate + CoA in the cytosol. PTAALT-RXN (EC 2.3.1.-, 2.3.1.222, 2.3.1.8), encoded by gva:HMPREF0424_0624.
- 2-Hydroxybutyrate + NAD ⇌ NADH + H+ + 2-Oxobutyrate in the cytosol. 2-Hydroxybutyrate:NAD+ oxidoreductase (EC 1.1.1.27), encoded by gva:HMPREF0424_0663.
- CoA + 2-Oxobutyrate ⇌ Formate + Propionyl-CoA in the cytosol. 2-Oxobutanoate formate lyase (EC 2.3.1.-, 2.3.1.54), encoded by gva:HMPREF0424_0886.

Genes: gva:HMPREF0424_0624, gva:HMPREF0424_0623, gva:HMPREF0424_0663, gva:HMPREF0424_0886

Subsystem: Propanoate metabolism